ROS detoxification in Escherichia coli MP021017 11
Subsystem of AGORA2 Escherichia coli MP021017 11, a genome-scale metabolic model of Escherichia coli MP021017 11, version 2.01. It holds 3 reactions and 7 genes.

- 2 H+ + 2 superoxide → Hydrogen peroxide + O2 in the cytosol. Superoxide Dismutase (EC 1.15.1.1), encoded by ECMP02101711_RS02695 or ECMP02101711_RS14555 or ECMP02101711_RS14600 or WP_001411952.1.
- Hydrogen peroxide + Reduced thioredoxin → 2 H2O + Oxidized thioredoxin in the cytosol. hydrogen peroxide reductase (thioredoxin) (EC 1.11.1.7), encoded by ECMP02101711_RS03300.
- 2 Hydrogen peroxide → 2 H2O + O2 in the cytosol. Hydrogen-Peroxide:Hydrogen-Peroxide Oxidoreductase Ec:1.11.1.6, encoded by (ECMP02101711_RS02500 or ECMP02101711_RS13955) or (ECMP02101711_RS13955 or ECMP02101711_RS02500).

Genes: ECMP02101711_RS02695, ECMP02101711_RS14555, ECMP02101711_RS14600, WP_001411952.1, ECMP02101711_RS03300, ECMP02101711_RS02500, ECMP02101711_RS13955